A KEGG organism pathway
Organism: Trinickia caryophylli (Prokaryotes > Bacteria > Betaproteobacteria > Trinickia) (part 8 of 10)
The steps and any description are KEGG's general ones. This genome's genes are matched to them by orthology.

Further reactions:
- Adenylyl sulfate <=> P1,P4-Bis(5'-adenosyl)tetraphosphate. Adenylyl sulfate + ATP <=> Sulfate + P1,P4-Bis(5'-adenosyl)tetraphosphate (R01618, EC 2.7.7.53). Catalysed by sulfate adenylyltransferase (ADP) / ATP adenylyltransferase: U0034_22440.
- P1,P4-Bis(5'-adenosyl)tetraphosphate <=> ADP. P1,P4-Bis(5'-adenosyl)tetraphosphate + H2O <=> 2 ADP (R00125, EC 3.6.1.41). Catalysed by bis(5'-nucleosyl)-tetraphosphatase (symmetrical): U0034_05045.
- AMP <=> Adenine. AMP + H2O <=> Adenine + D-Ribose 5-phosphate (R00182, EC 3.2.2.4). Catalysed by AMP nucleosidase: U0034_27245.
- AMP <=> Adenosine. ATP + Adenosine <=> ADP + AMP (R00185, EC 2.7.1.20). Catalysed by adenosine kinase: U0034_06750.
- Adenosine <=> Adenine. Adenosine + Orthophosphate <=> Adenine + alpha-D-Ribose 1-phosphate (R01561, EC 2.4.2.1). Catalysed by purine-nucleoside/S-methyl-5'-thioadenosine phosphorylase / adenosine deaminase: pgeF; purine/pyrimidine-nucleoside phosphorylase: U0034_14930.
- AMP <=> Adenine. AMP + Diphosphate <=> Adenine + 5-Phospho-alpha-D-ribose 1-diphosphate (R00190, EC 2.4.2.7). Catalysed by adenine phosphoribosyltransferase: U0034_12200.
- P1,P4-Bis(5'-adenosyl)tetraphosphate <=> ADP. ADP + ATP <=> Orthophosphate + P1,P4-Bis(5'-adenosyl)tetraphosphate (R00126, EC 2.7.7.53). Catalysed by sulfate adenylyltransferase (ADP) / ATP adenylyltransferase: U0034_22440.
- 3',5'-Cyclic AMP <=> AMP. 3',5'-Cyclic AMP + H2O <=> AMP (R00191, EC 3.1.4.53). Catalysed by 3',5'-cyclic-AMP phosphodiesterase: U0034_16765.
- dATP <=> dADP. dATP + Pyruvate <=> dADP + Phosphoenolpyruvate (R01138, EC 2.7.1.40). Catalysed by pyruvate kinase: pyk.
- dADP <=> dAMP. ATP + dAMP <=> ADP + dADP (R01547, EC 2.7.4.3). Catalysed by adenylate kinase: adk.
- dAMP <=> Deoxyadenosine. dAMP + H2O <=> Deoxyadenosine + Orthophosphate (R02088, EC 3.1.3.5). Catalysed by 5'/3'-nucleotidase: surE.
- ATP <=> dATP. ATP + Formate <=> dATP + CO2 + H2O (R11634, EC 1.1.98.6). Catalysed by ribonucleoside-triphosphate reductase (formate): U0034_23915.
- Methanesulfonic acid <=> Sulfite. Methanesulfonic acid + Reduced FMN + Oxygen <=> FMN + Sulfite + H2O + Formaldehyde (R10206, EC 1.14.14.34, 1.14.14.5). Catalysed by FMN reductase: msuE (U0034_24155); alkanesulfonate monooxygenase: ssuD (U0034_12425).
- Cob(I)yrinate a,c diamide <=> Adenosyl cobyrinate a,c diamide. Cob(I)yrinate a,c diamide + ATP <=> Adenosyl cobyrinate a,c diamide + Triphosphate (R05220, EC 2.5.1.17). Catalysed by cob(I)alamin adenosyltransferase: U0034_06070; cob(I)alamin adenosyltransferase: cobO.
- 1-(5'-Phosphoribosyl)-5-amino-4-imidazolecarboxamide <=> 5-Amino-4-imidazolecarboxyamide. 1-(5'-Phosphoribosyl)-5-amino-4-imidazolecarboxamide + Diphosphate <=> 5-Amino-4-imidazolecarboxyamide + 5-Phospho-alpha-D-ribose 1-diphosphate (R04378, EC 2.4.2.7). Catalysed by adenine phosphoribosyltransferase: U0034_12200.
- Hypoxanthine <=> Adenine. Adenine + H2O <=> Hypoxanthine + Ammonia (R01244, EC 3.5.4.2). Catalysed by adenine deaminase: U0034_04170.
- IMP <=> Hypoxanthine. IMP + Diphosphate <=> Hypoxanthine + 5-Phospho-alpha-D-ribose 1-diphosphate (R01132, EC 2.4.2.8). Catalysed by hypoxanthine phosphoribosyltransferase: U0034_06800.
- Dimethylallyl diphosphate <=> tRNA containing 6-isopentenyladenosine. Dimethylallyl diphosphate + tRNA adenine <=> Diphosphate + tRNA containing 6-isopentenyladenosine (R01122, EC 2.5.1.75). Catalysed by tRNA dimethylallyltransferase: miaA (U0034_05940).
- 3-Methyl-2-oxobutanoic acid <=> L-Valine. L-Valine + Pyruvate <=> 3-Methyl-2-oxobutanoic acid + L-Alanine (R01215, EC 2.6.1.66). Catalysed by alanine-synthesizing transaminase: U0034_19190.
- 3-Methyl-2-oxobutanoic acid <=> [Dihydrolipoyllysine-residue (2-methylpropanoyl)transferase] S-(2-methylpropanoyl)dihydrolipoyllysine. 3-Methyl-2-oxobutanoic acid + Enzyme N6-(lipoyl)lysine <=> [Dihydrolipoyllysine-residue (2-methylpropanoyl)transferase] S-(2-methylpropanoyl)dihydrolipoyllysine + CO2 (R01701, EC 1.2.4.4). Catalysed by 2-oxoisovalerate dehydrogenase E1 component subunit alpha: pdhA; 2-oxoisovalerate dehydrogenase E1 component subunit beta: U0034_28360.
- 2-Oxobutanoate <=> 2-(alpha-Hydroxypropyl)thiamine diphosphate. 2-Oxobutanoate + Thiamin diphosphate <=> 2-(alpha-Hydroxypropyl)thiamine diphosphate + CO2 (R10996, EC 1.2.4.4). Catalysed by 2-oxoisovalerate dehydrogenase E1 component subunit alpha: pdhA; 2-oxoisovalerate dehydrogenase E1 component subunit beta: U0034_28360.
- 2-(alpha-Hydroxypropyl)thiamine diphosphate <=> Enzyme N6-(S-propyldihydrolipoyl)lysine. 2-(alpha-Hydroxypropyl)thiamine diphosphate + Enzyme N6-(lipoyl)lysine <=> Enzyme N6-(S-propyldihydrolipoyl)lysine + Thiamin diphosphate (R10997, EC 1.2.4.4). Catalysed by 2-oxoisovalerate dehydrogenase E1 component subunit alpha: pdhA; 2-oxoisovalerate dehydrogenase E1 component subunit beta: U0034_28360.
- (S)-3-Methyl-2-oxopentanoic acid <=> [Dihydrolipoyllysine-residue (2-methylpropanoyl)transferase] S-(2-methylbutanoyl)dihydrolipoyllysine. (S)-3-Methyl-2-oxopentanoic acid + Enzyme N6-(lipoyl)lysine <=> [Dihydrolipoyllysine-residue (2-methylpropanoyl)transferase] S-(2-methylbutanoyl)dihydrolipoyllysine + CO2 (R04225, EC 1.2.4.4). Catalysed by 2-oxoisovalerate dehydrogenase E1 component subunit alpha: pdhA; 2-oxoisovalerate dehydrogenase E1 component subunit beta: U0034_28360.
- (S)-2-Methylbutanoyl-CoA <=> [Dihydrolipoyllysine-residue (2-methylpropanoyl)transferase] S-(2-methylbutanoyl)dihydrolipoyllysine. (S)-2-Methylbutanoyl-CoA + Enzyme N6-(dihydrolipoyl)lysine <=> CoA + [Dihydrolipoyllysine-residue (2-methylpropanoyl)transferase] S-(2-methylbutanoyl)dihydrolipoyllysine (R03174, EC 2.3.1.168). Catalysed by 2-oxoisovalerate dehydrogenase E2 component (dihydrolipoyl transacylase): U0034_28355.
- D-Fructose <=> D-Fructose 6-phosphate. ATP + D-Fructose <=> ADP + D-Fructose 6-phosphate (R00760, EC 2.7.1.4). Catalysed by fructokinase: U0034_11410.
- D-Fructose 1-phosphate <=> Glycerone phosphate. D-Fructose 1-phosphate <=> Glycerone phosphate + D-Glyceraldehyde (R02568, EC 4.1.2.13). Catalysed by fructose-bisphosphate aldolase, class I: U0034_08450; fructose-bisphosphate aldolase, class II: fba.
- D-Mannose <=> D-Mannose 6-phosphate. Protein N(pi)-phospho-L-histidine + D-Mannose <=> Protein histidine + D-Mannose 6-phosphate (R02630, EC 2.7.1.191). Catalysed by mannose PTS system EIIA component: U0034_11885.
- alpha-D-Glucose <=> beta-D-Glucose (R01602, EC 5.1.3.3). Catalysed by aldose 1-epimerase: U0034_02950, U0034_06630.
- beta-D-Glucose <=> beta-D-Glucose 6-phosphate. ATP + beta-D-Glucose <=> ADP + beta-D-Glucose 6-phosphate (R01600, EC 2.7.1.2). Catalysed by glucokinase: U0034_04525.
- CTP <=> CMP. CTP + H2O <=> CMP + Diphosphate (R00515, EC 3.6.1.-). Catalysed by nucleoside triphosphate pyrophosphatase: U0034_15220.
- CMP <=> Cytidine. CMP + H2O <=> Cytidine + Orthophosphate (R00511, EC 3.1.3.5). Catalysed by 5'/3'-nucleotidase: surE.
- Cytidine <=> Uridine. Cytidine + H2O <=> Uridine + Ammonia (R01878, EC 3.5.4.5). Catalysed by cytidine deaminase: U0034_25380.
- Uracil <=> Cytosine. Cytosine + H2O <=> Uracil + Ammonia (R00974, EC 3.5.4.1). Catalysed by cytosine/creatinine deaminase: U0034_02890.
- Cytidine <=> Cytosine. Cytidine + Orthophosphate <=> Cytosine + alpha-D-Ribose 1-phosphate (R02296, EC 2.4.2.2). Catalysed by purine/pyrimidine-nucleoside phosphorylase: U0034_14930.
- CDP <=> CMP. ATP + CMP <=> ADP + CDP (R00512, EC 2.7.4.25). Catalysed by CMP/dCMP kinase: cmk (U0034_16180).
- dCTP <=> dUTP. dCTP + H2O <=> dUTP + Ammonia (R02325, EC 3.5.4.13). Catalysed by dCTP deaminase: dcd (U0034_14485).
- dUDP <=> dUMP. ATP + dUMP <=> ADP + dUDP (R02098, EC 2.7.4.9). Catalysed by dTMP kinase: tmk.
- dUTP <=> UTP. UTP + Formate <=> dUTP + CO2 + H2O (R11635, EC 1.1.98.6). Catalysed by ribonucleoside-triphosphate reductase (formate): U0034_23915.
- CTP <=> dCTP. CTP + Formate <=> dCTP + CO2 + H2O (R11636, EC 1.1.98.6). Catalysed by ribonucleoside-triphosphate reductase (formate): U0034_23915.
- D-Proline <=> 1-Pyrroline-2-carboxylate. D-Proline + Oxygen <=> 1-Pyrroline-2-carboxylate + Hydrogen peroxide (R02894, EC 1.4.3.3). Catalysed by D-amino-acid oxidase: U0034_25875.
- L-Pipecolate <=> Delta1-Piperideine-2-carboxylate. L-Pipecolate + NAD+ <=> Delta1-Piperideine-2-carboxylate + NADH + H+ (R02201, EC 1.5.1.1). Catalysed by 1-piperideine-2-carboxylate/1-pyrroline-2-carboxylate reductase [NAD(P)H]: lhpI.
- D-Serine <=> Pyruvate. D-Serine <=> Pyruvate + Ammonia (R00221, EC 4.3.1.18). Catalysed by D-serine dehydratase: U0034_12475.
- L-Serine <=> Dehydroalanine. L-Serine <=> Dehydroalanine + H2O (R00590, EC 4.3.1.17). Catalysed by L-serine dehydratase: U0034_09575, U0034_28865.
- L-Serine <=> L-Cysteine. L-Serine + Hydrogen sulfide <=> L-Cysteine + H2O (R00891, EC 4.2.1.22). Catalysed by cystathionine beta-synthase: U0034_20805.
- L-Serine <=> 5,10-Methylenetetrahydromethanopterin. L-Serine + 5,6,7,8-Tetrahydromethanopterin <=> 5,10-Methylenetetrahydromethanopterin + Glycine + H2O (R09099, EC 2.1.2.1). Catalysed by glycine hydroxymethyltransferase: glyA, U0034_18660, U0034_26820.
- D-Glycerate <=> 2-Hydroxy-3-oxopropanoate. D-Glycerate + NAD+ <=> 2-Hydroxy-3-oxopropanoate + NADH + H+ (R01745, EC 1.1.1.60). Catalysed by 2-hydroxy-3-oxopropionate reductase: U0034_19005.
- D-Glycerate <=> 2-Hydroxy-3-oxopropanoate. D-Glycerate + NADP+ <=> 2-Hydroxy-3-oxopropanoate + NADPH + H+ (R01747, EC 1.1.1.60). Catalysed by 2-hydroxy-3-oxopropionate reductase: U0034_19005.
- N-Acetyl-D-glucosamine <=> N-Acetyl-alpha-D-glucosamine 1-phosphate. N-Acetyl-D-glucosamine + ATP <=> N-Acetyl-alpha-D-glucosamine 1-phosphate + ADP (R08968, EC 2.7.1.162, 2.7.1.-). Catalysed by N-acetylmuramate 1-kinase: U0034_12620.
- Chitobiose <=> N-Acetyl-D-glucosamine. Chitobiose + H2O <=> 2 N-Acetyl-D-glucosamine (R00022, EC 3.2.1.52). Catalysed by beta-N-acetylhexosaminidase: nagZ (U0034_15990).
- Uroporphyrinogen I <=> Coproporphyrinogen I. Uroporphyrinogen I <=> Coproporphyrinogen I + 4 CO2 (R04972, EC 4.1.1.37). Catalysed by uroporphyrinogen decarboxylase: hemE.
- Protoporphyrin <=> Magnesium protoporphyrin. ATP + Protoporphyrin + Magnesium cation + H2O <=> ADP + Orthophosphate + Magnesium protoporphyrin + 2 H+ (R03877, EC 6.6.1.1). Catalysed by magnesium chelatase subunit I: U0034_19535.
- Heme <=> Heme O. Heme + H2O + trans,trans-Farnesyl diphosphate <=> Heme O + Diphosphate (R07411, EC 2.5.1.141). Catalysed by heme o synthase: cyoE (U0034_12000).
- Heme O <=> Heme A. Heme O + H2O + 2 Acceptor <=> Heme A + 2 Reduced acceptor (R07412, EC 1.17.99.9). Catalysed by heme a synthase: U0034_11995.
- L-Proline <=> 1-Pyrroline-2-carboxylate. L-Proline + NAD+ <=> 1-Pyrroline-2-carboxylate + NADH + H+ (R01246, EC 1.5.1.1). Catalysed by 1-piperideine-2-carboxylate/1-pyrroline-2-carboxylate reductase [NAD(P)H]: lhpI.
- L-Proline <=> 1-Pyrroline-2-carboxylate. L-Proline + NADP+ <=> 1-Pyrroline-2-carboxylate + NADPH + H+ (R01249, EC 1.5.1.1). Catalysed by 1-piperideine-2-carboxylate/1-pyrroline-2-carboxylate reductase [NAD(P)H]: lhpI.
- Hydroxyproline <=> L-1-Pyrroline-3-hydroxy-5-carboxylate. Hydroxyproline + NAD+ <=> L-1-Pyrroline-3-hydroxy-5-carboxylate + NADH + H+ (R03291, EC 1.5.1.2). Catalysed by pyrroline-5-carboxylate reductase: proC.
- Hydroxyproline <=> L-1-Pyrroline-3-hydroxy-5-carboxylate. Hydroxyproline + NADP+ <=> L-1-Pyrroline-3-hydroxy-5-carboxylate + NADPH + H+ (R03293, EC 1.5.1.2). Catalysed by pyrroline-5-carboxylate reductase: proC.
- alpha-D-Ribose 1-phosphate <=> D-Ribose 5-phosphate (R01057, EC 5.4.2.2). Catalysed by phosphomannomutase / phosphoglucomutase: U0034_04975.
- UMP <=> UTP. UTP + H2O <=> UMP + Diphosphate (R00662, EC 3.6.1.-). Catalysed by nucleoside triphosphate pyrophosphatase: U0034_15220.
- UMP <=> Uridine. UMP + H2O <=> Uridine + Orthophosphate (R00963, EC 3.1.3.5). Catalysed by 5'/3'-nucleotidase: surE.
- UMP <=> Uracil. UMP + Diphosphate <=> Uracil + 5-Phospho-alpha-D-ribose 1-diphosphate (R00966, EC 2.4.2.9). Catalysed by uracil phosphoribosyltransferase: upp (U0034_15255); pyrimidine operon attenuation protein / uracil phosphoribosyltransferase: pyrR (U0034_05070).
- Thiamin diphosphate <=> Thiamin monophosphate. Thiamin diphosphate + H2O <=> Thiamin monophosphate + Orthophosphate (R00615, EC 3.6.1.-). Catalysed by ribosome biogenesis GTPase / thiamine phosphate phosphatase: rsgA.
- Thiamin diphosphate <=> Thiamin triphosphate. Thiamin diphosphate + ADP <=> Thiamin triphosphate + AMP (R11319, EC 2.7.4.3). Catalysed by adenylate kinase: adk.
- 1-Phosphatidyl-D-myo-inositol <=> Inositol 1-phosphate. 1-Phosphatidyl-D-myo-inositol + H2O <=> Inositol 1-phosphate + 1,2-Diacyl-sn-glycerol (R03332, EC 3.1.4.3). Catalysed by phospholipase C: U0034_25295, U0034_25310, U0034_25315.
- Inositol 1-phosphate <=> myo-Inositol. Inositol 1-phosphate + H2O <=> myo-Inositol + Orthophosphate (R01185, EC 3.1.3.25). Catalysed by myo-inositol-1(or 4)-monophosphatase: U0034_02485.
- myo-Inositol <=> 2,4,6/3,5-Pentahydroxycyclohexanone. myo-Inositol + NAD+ <=> 2,4,6/3,5-Pentahydroxycyclohexanone + NADH + H+ (R01183, EC 1.1.1.18). Catalysed by myo-inositol 2-dehydrogenase / D-chiro-inositol 1-dehydrogenase: iolG (U0034_17215), U0034_17220.
- 2,4,6/3,5-Pentahydroxycyclohexanone <=> 3D-3,5/4-Trihydroxycyclohexane-1,2-dione. 2,4,6/3,5-Pentahydroxycyclohexanone <=> 3D-3,5/4-Trihydroxycyclohexane-1,2-dione + H2O (R02782, EC 4.2.1.44). Catalysed by inosose dehydratase: iolE (U0034_17180).
- 3D-3,5/4-Trihydroxycyclohexane-1,2-dione <=> 5-Deoxy-D-glucuronate. 3D-3,5/4-Trihydroxycyclohexane-1,2-dione + H2O <=> 5-Deoxy-D-glucuronate (R08603, EC 3.7.1.22). Catalysed by 3D-(3,5/4)-trihydroxycyclohexane-1,2-dione acylhydrolase (decyclizing): iolD (U0034_17185).
- 5-Deoxy-D-glucuronate <=> 2-Deoxy-5-keto-D-gluconic acid (R08503, EC 5.3.1.30). Catalysed by 5-deoxy-glucuronate isomerase: iolB (U0034_17175).
- Menaquinone <=> Menaquinol. Menaquinone + H+ + NADH <=> Menaquinol + NAD+ (R02964, EC 1.6.5.2). Catalysed by NAD(P)H dehydrogenase (quinone): U0034_23730; NAD(P)H dehydrogenase (quinone): U0034_01460, wrbA (U0034_03840); NAD(P)H dehydrogenase (quinone): U0034_24565, U0034_24570.
- 4-Hydroxybenzoate <=> 4-Hydroxybenzaldehyde. 4-Hydroxybenzaldehyde + NAD+ + H2O <=> 4-Hydroxybenzoate + NADH + H+ (R01293, EC 1.2.1.28). Catalysed by benzaldehyde dehydrogenase (NAD): U0034_23255.
- 4-Hydroxybenzoate <=> 3,4-Dihydroxybenzoate. 4-Hydroxybenzoate + Oxygen + NADPH + H+ <=> 3,4-Dihydroxybenzoate + NADP+ + H2O (R01298, EC 1.14.13.2). Catalysed by p-hydroxybenzoate 3-monooxygenase: pobA (U0034_04215).
- 2-Polyprenyl-6-methoxyphenol <=> 2-Polyprenyl-6-methoxy-1,4-benzoquinone. 2-Polyprenyl-6-methoxyphenol + Oxygen <=> 2-Polyprenyl-6-methoxy-1,4-benzoquinone + H2O (R08773, EC 1.14.13.-). Catalysed by 2-octaprenyl-6-methoxyphenol hydroxylase: U0034_06345.
- 2-Polyprenyl-6-methoxy-1,4-benzoquinone <=> 2-Polyprenyl-3-methyl-6-methoxy-1,4-benzoquinone. 2-Polyprenyl-6-methoxy-1,4-benzoquinone + S-Adenosyl-L-methionine <=> 2-Polyprenyl-3-methyl-6-methoxy-1,4-benzoquinone + S-Adenosyl-L-homocysteine (R08774). Catalysed by demethylmenaquinone methyltransferase / 2-methoxy-6-polyprenyl-1,4-benzoquinol methylase: ubiE.
- 2-Polyprenyl-3-methyl-6-methoxy-1,4-benzoquinone <=> 2-Polyprenyl-3-methyl-5-hydroxy-6-methoxy-1,4-benzoquinone. 2-Polyprenyl-3-methyl-6-methoxy-1,4-benzoquinone + Reduced acceptor + Oxygen <=> 2-Polyprenyl-3-methyl-5-hydroxy-6-methoxy-1,4-benzoquinone + Acceptor + H2O (R08775, EC 1.14.13.-). Catalysed by 3-demethoxyubiquinol 3-hydroxylase: coq7.
- Links Ubiquinol and Ubiquinone. 2 Ubiquinol + Oxygen + 4 H+ <=> 2 Ubiquinone + 2 H2O + 4 H+ (R11325, EC 7.1.1.7). Catalysed by cytochrome bd ubiquinol oxidase subunit I: U0034_14215, U0034_18005; cytochrome bd ubiquinol oxidase subunit II: U0034_14210, cydB (U0034_18000).
- meso-2,6-Diaminoheptanedioate <=> UDP-N-acetylmuramoyl-L-alanyl-gamma-D-glutamyl-meso-2,6-diaminopimelate. ATP + UDP-N-acetylmuramoyl-L-alanyl-D-glutamate + meso-2,6-Diaminoheptanedioate <=> ADP + Orthophosphate + UDP-N-acetylmuramoyl-L-alanyl-gamma-D-glutamyl-meso-2,6-diaminopimelate (R02788, EC 6.3.2.13). Catalysed by UDP-N-acetylmuramoyl-L-alanyl-D-glutamate--2,6-diaminopimelate ligase: U0034_06970.
- UDP-N-acetylmuramoyl-L-alanyl-gamma-D-glutamyl-meso-2,6-diaminopimelate <=> UDP-N-acetylmuramoyl-L-alanyl-D-glutamyl-6-carboxy-L-lysyl-D-alanyl-D-alanine. ATP + UDP-N-acetylmuramoyl-L-alanyl-gamma-D-glutamyl-meso-2,6-diaminopimelate + D-Alanyl-D-alanine <=> ADP + Orthophosphate + UDP-N-acetylmuramoyl-L-alanyl-D-glutamyl-6-carboxy-L-lysyl-D-alanyl-D-alanine (R04617, EC 6.3.2.10). Catalysed by UDP-N-acetylmuramoyl-tripeptide--D-alanyl-D-alanine ligase: murF (U0034_06965).
- UDP-N-acetylmuramoyl-L-alanyl-D-glutamyl-6-carboxy-L-lysyl-D-alanyl-D-alanine <=> Undecaprenyl-diphospho-N-acetylmuramoyl-L-alanyl-D-glutamyl-meso-2,6-diaminopimeloyl-D-alanyl-D-alanine. UDP-N-acetylmuramoyl-L-alanyl-D-glutamyl-6-carboxy-L-lysyl-D-alanyl-D-alanine + di-trans,poly-cis-Undecaprenyl phosphate <=> UMP + Undecaprenyl-diphospho-N-acetylmuramoyl-L-alanyl-D-glutamyl-meso-2,6-diaminopimeloyl-D-alanyl-D-alanine (R05630, EC 2.7.8.13). Catalysed by phospho-N-acetylmuramoyl-pentapeptide-transferase: mraY (U0034_06960).
- Undecaprenyl-diphospho-N-acetylmuramoyl-L-alanyl-D-glutamyl-meso-2,6-diaminopimeloyl-D-alanyl-D-alanine <=> Undecaprenyl-diphospho-N-acetylmuramoyl-(N-acetylglucosamine)-L-alanyl-D-glutamyl-meso-2,6-diaminopimeloyl-D-alanyl-D-alanine. Undecaprenyl-diphospho-N-acetylmuramoyl-L-alanyl-D-glutamyl-meso-2,6-diaminopimeloyl-D-alanyl-D-alanine + UDP-N-acetyl-alpha-D-glucosamine <=> Undecaprenyl-diphospho-N-acetylmuramoyl-(N-acetylglucosamine)-L-alanyl-D-glutamyl-meso-2,6-diaminopimeloyl-D-alanyl-D-alanine + UDP (R05032, EC 2.4.1.227). Catalysed by UDP-N-acetylglucosamine--N-acetylmuramyl-(pentapeptide) pyrophosphoryl-undecaprenol N-acetylglucosamine transferase: murG (U0034_06945).
- Sucrose <=> D-Glucose + D-Fructose. Sucrose + H2O <=> D-Fructose + D-Glucose (R00801, EC 3.2.1.26). Catalysed by beta-fructofuranosidase: U0034_28475.
- D-Glucose <=> Sucrose. D-Glucose + Levan <=> Sucrose + Levan (R05140, EC 2.4.1.10). Catalysed by levansucrase: U0034_10420.
- alpha,alpha-Trehalose <=> D-Glucose. alpha,alpha-Trehalose + H2O <=> 2 D-Glucose (R00010, EC 3.2.1.28). Catalysed by alpha,alpha-trehalase: treA (U0034_22730), treF (U0034_28150).
- UDP-glucose <=> alpha,alpha'-Trehalose 6-phosphate. UDP-glucose + alpha-D-Glucose 6-phosphate <=> UDP + alpha,alpha'-Trehalose 6-phosphate (R02737, EC 2.4.1.15). Catalysed by trehalose 6-phosphate synthase: otsA (U0034_04075), otsA (U0034_14735), otsA (U0034_26450).
- alpha,alpha'-Trehalose 6-phosphate <=> alpha,alpha-Trehalose. alpha,alpha'-Trehalose 6-phosphate + H2O <=> alpha,alpha-Trehalose + Orthophosphate (R02778, EC 3.1.3.12). Catalysed by trehalose 6-phosphate phosphatase: otsB (U0034_04080).
- UDP-glucose <=> Cellulose. UDP-glucose + Cellulose <=> UDP + Cellulose (R02889, EC 2.4.1.12). Catalysed by cellulose synthase (UDP-forming): bcsA (U0034_22905).
- Cellobiose <=> D-Glucose. Cellobiose + H2O <=> 2 D-Glucose (R00306, EC 3.2.1.21). Catalysed by beta-glucosidase: U0034_00400, U0034_20460.
- Cellulose <=> Cellodextrin. Cellulose + H2O <=> Cellulose + Cellodextrin (R11307, EC 3.2.1.4). Catalysed by endoglucanase: U0034_28795.
- Cellodextrin <=> Cellobiose. Cellodextrin + (n-2) H2O <=> (n-2) D-Glucose + Cellobiose (R02887, EC 3.2.1.21). Catalysed by beta-glucosidase: U0034_00400, U0034_20460.
- Cellodextrin <=> Cellobiose (R11308, EC 3.2.1.4). Catalysed by endoglucanase: U0034_28795.
- beta-D-Glucoside <=> D-Glucose. beta-D-Glucoside + H2O <=> D-Glucose + ROH (R03527, EC 3.2.1.21). Catalysed by beta-glucosidase: U0034_00400, U0034_20460.
- D-Glucuronolactone <=> D-Glucarate. D-Glucuronolactone + NAD+ + 2 H2O <=> D-Glucarate + NADH + H+ (R02957, EC 1.2.1.3). Catalysed by aldehyde dehydrogenase (NAD+): U0034_00205, U0034_01545, U0034_02410, U0034_10925, U0034_12345, U0034_12840, U0034_14575, U0034_14935, U0034_21350.
- D-Glucarate <=> 5-Dehydro-4-deoxy-D-glucarate. D-Glucarate <=> 5-Dehydro-4-deoxy-D-glucarate + H2O (R02752, EC 4.2.1.40). Catalysed by glucarate dehydratase: U0034_14125, gudD (U0034_14130).
- 5-Dehydro-4-deoxy-D-glucarate <=> 2,5-Dioxopentanoate. 5-Dehydro-4-deoxy-D-glucarate <=> 2,5-Dioxopentanoate + H2O + CO2 (R02279, EC 4.2.1.41). Catalysed by 5-dehydro-4-deoxyglucarate dehydratase: kdgD (U0034_14110).
- 5-Dehydro-4-deoxy-D-glucarate <=> 2-Hydroxy-3-oxopropanoate. 5-Dehydro-4-deoxy-D-glucarate <=> Pyruvate + 2-Hydroxy-3-oxopropanoate (R02754, EC 4.1.2.20). Catalysed by 2-dehydro-3-deoxyglucarate aldolase: U0034_10630.
- D-Glucarate <=> 2-Dehydro-3-deoxy-D-glucarate. D-Glucarate <=> 2-Dehydro-3-deoxy-D-glucarate + H2O (R08056, EC 4.2.1.40). Catalysed by glucarate dehydratase: U0034_14125, gudD.
- 2-Dehydro-3-deoxy-L-arabinonate <=> 2,5-Dioxopentanoate. 2-Dehydro-3-deoxy-L-arabinonate <=> 2,5-Dioxopentanoate + H2O (R02278, EC 4.2.1.43). Catalysed by 2-keto-3-deoxy-L-arabinonate dehydratase: U0034_21535.
- L-Arabinose <=> L-Arabinono-1,4-lactone. L-Arabinose + NAD+ <=> L-Arabinono-1,4-lactone + NADH + H+ (R01757, EC 1.1.1.376). Catalysed by L-arabinose 1-dehydrogenase: U0034_21540.
- L-Arabinonate <=> 2-Dehydro-3-deoxy-L-arabinonate. L-Arabinonate <=> 2-Dehydro-3-deoxy-L-arabinonate + H2O (R02522, EC 4.2.1.25). Catalysed by L-arabonate dehydrase: U0034_21510.
- L-Arabinose <=> L-Arabinono-1,4-lactone. L-Arabinose + NADP+ <=> L-Arabinono-1,4-lactone + NADPH + H+ (R10787, EC 1.1.1.376). Catalysed by L-arabinose 1-dehydrogenase: U0034_21540.
- O-Succinyl-L-homoserine <=> L-Homocysteine. O-Succinyl-L-homoserine + Hydrogen sulfide <=> L-Homocysteine + Succinate (R01288, EC 2.5.1.-). Catalysed by O-succinylhomoserine sulfhydrylase: U0034_27095.
- Toluate <=> cis-1,2-Dihydroxy-4-methylcyclohexa-3,5-diene-1-carboxylate. Toluate + Oxygen + NADPH + H+ <=> cis-1,2-Dihydroxy-4-methylcyclohexa-3,5-diene-1-carboxylate + NADP+ (R05291, EC 1.14.12.-). Catalysed by benzoate/toluate 1,2-dioxygenase subunit alpha: benA; benzoate/toluate 1,2-dioxygenase subunit beta: benB; benzoate/toluate 1,2-dioxygenase reductase component: benC.
- cis-1,2-Dihydroxy-4-methylcyclohexa-3,5-diene-1-carboxylate <=> 4-Methylcatechol. cis-1,2-Dihydroxy-4-methylcyclohexa-3,5-diene-1-carboxylate + NADP+ <=> 4-Methylcatechol + CO2 + NADPH + H+ (R05293, EC 1.3.1.67). Catalysed by dihydroxycyclohexadiene carboxylate dehydrogenase: U0034_22855.
- Indole-3-acetaldehyde <=> Indole-3-acetate. Indole-3-acetaldehyde + NAD+ + H2O <=> Indole-3-acetate + NADH + H+ (R02678, EC 1.2.1.3). Catalysed by aldehyde dehydrogenase (NAD+): U0034_00205, U0034_01545, U0034_02410, U0034_10925, U0034_12345, U0034_12840, U0034_14575, U0034_14935, U0034_21350.
- L-Tryptophan <=> (Indol-3-yl)acetamide. L-Tryptophan + Oxygen <=> (Indol-3-yl)acetamide + CO2 + H2O (R00679, EC 1.13.12.3). Catalysed by tryptophan 2-monooxygenase: U0034_27725.
- (Indol-3-yl)acetamide <=> Indole-3-acetate. (Indol-3-yl)acetamide + H2O <=> Indole-3-acetate + Ammonia (R03096, EC 3.5.1.4). Catalysed by amidase: U0034_04780, U0034_11805, U0034_21645.
- 3-Indoleacetonitrile <=> Indole-3-acetate. 3-Indoleacetonitrile + 2 H2O <=> Indole-3-acetate + Ammonia (R03093, EC 3.5.5.1). Catalysed by nitrilase: U0034_03700.
- Phenylacetyl-CoA <=> Phenylacetic acid. Phenylacetyl-CoA + H2O <=> Phenylacetic acid + CoA (R09840, EC 3.1.2.-). Catalysed by acyl-CoA thioesterase: paaI (U0034_07060).
- 3-Oxoadipyl-CoA <=> 3-Oxoadipate. Succinyl-CoA + 3-Oxoadipate <=> Succinate + 3-Oxoadipyl-CoA (R02990, EC 2.8.3.6). Catalysed by 3-oxoadipate CoA-transferase, alpha subunit: U0034_22750; 3-oxoadipate CoA-transferase, beta subunit: U0034_22755.
- 3,4-Dihydroxyphenylacetaldehyde <=> 3,4-Dihydroxyphenylacetate. 3,4-Dihydroxyphenylacetaldehyde + NAD+ + H2O <=> 3,4-Dihydroxyphenylacetate + NADH + H+ (R03300, EC 1.2.1.39). Catalysed by phenylacetaldehyde dehydrogenase: U0034_15150, U0034_28725.
- L-Formylkynurenine <=> Formylanthranilate. L-Formylkynurenine + H2O <=> Formylanthranilate + L-Alanine (R03936, EC 3.7.1.3). Catalysed by kynureninase: kynU.
- Formylanthranilate <=> Anthranilate. Formylanthranilate + H2O <=> Formate + Anthranilate (R00988, EC 3.5.1.9). Catalysed by arylformamidase: kynB.
- Anthranilate <=> L-Kynurenine. L-Kynurenine + H2O <=> Anthranilate + L-Alanine (R00987, EC 3.7.1.3). Catalysed by kynureninase: kynU.
- 3-Hydroxyanthranilate <=> Cinnavalininate. 2 3-Hydroxyanthranilate + 4 Oxygen <=> Cinnavalininate + 2 Superoxide + 2 Hydrogen peroxide + 2 H+ (R02670, EC 1.11.1.21, 1.11.1.6). Catalysed by catalase: U0034_06145; catalase-peroxidase: katG.
- Nicotinate D-ribonucleotide <=> Nicotinate. Nicotinate D-ribonucleotide + Diphosphate + ADP + Orthophosphate <=> Nicotinate + 5-Phospho-alpha-D-ribose 1-diphosphate + ATP + H2O + H+ (R01724, EC 6.3.4.21). Catalysed by nicotinate phosphoribosyltransferase: pncB (U0034_15800), U0034_21580.
- Nicotinate <=> Nicotinamide. Nicotinamide + H2O <=> Nicotinate + Ammonia (R01268, EC 3.5.1.19). Catalysed by nicotinamidase/pyrazinamidase: pncA (U0034_00615).
- Nicotinate D-ribonucleotide <=> Nicotinate D-ribonucleoside. Nicotinate D-ribonucleotide + H2O <=> Nicotinate D-ribonucleoside + Orthophosphate (R03346, EC 3.1.3.5). Catalysed by 5'/3'-nucleotidase: surE.
- NAD+ <=> NADP+. ATP + NAD+ <=> ADP + NADP+ (R00104, EC 2.7.1.23). Catalysed by NAD+ kinase: U0034_06030.
- NAD+ <=> NADP+. NADPH + NAD+ + H+ <=> NADP+ + NADH + H+ (R13176, EC 7.1.1.1). Catalysed by proton-translocating NAD(P)+ transhydrogenase subunit alpha: U0034_01975, U0034_06310, U0034_06315, U0034_08125, U0034_08130, U0034_24895, U0034_24900; proton-translocating NAD(P)+ transhydrogenase subunit beta: U0034_01970, U0034_06305, U0034_08135, U0034_24905.
- dGDP <=> dGTP. dGTP + Pyruvate <=> dGDP + Phosphoenolpyruvate (R01858, EC 2.7.1.40). Catalysed by pyruvate kinase: pyk.
- dGDP <=> dGMP. ATP + dGMP <=> ADP + dGDP (R02090, EC 2.7.4.8). Catalysed by guanylate kinase: gmk.
- dCDP <=> dCMP. ATP + dCMP <=> ADP + dCDP (R01665, EC 2.7.4.25). Catalysed by CMP/dCMP kinase: cmk.
- Links Enzyme N6-(lipoyl)lysine + 4-Methyl-2-oxopentanoate and [Dihydrolipoyllysine-residue (2-methylpropanoyl)transferase] S-(3-methylbutanoyl)dihydrolipoyllysine. 4-Methyl-2-oxopentanoate + Enzyme N6-(lipoyl)lysine <=> [Dihydrolipoyllysine-residue (2-methylpropanoyl)transferase] S-(3-methylbutanoyl)dihydrolipoyllysine + CO2 (R01702, EC 1.2.4.4). Catalysed by 2-oxoisovalerate dehydrogenase E1 component subunit alpha: pdhA; 2-oxoisovalerate dehydrogenase E1 component subunit beta: U0034_28360.
- L-Alanine <=> Pyruvate. L-Alanine + NAD+ + H2O <=> Pyruvate + Ammonia + NADH + H+ (R00396, EC 1.4.1.1). Catalysed by alanine dehydrogenase: ald (U0034_24015).
- L-Alanine <=> D-Alanine (R00401, EC 5.1.1.1). Catalysed by alanine racemase: alr (U0034_01865).
- (1R,6S)-1,6-Dihydroxycyclohexa-2,4-diene-1-carboxylate <=> Benzoate. Benzoate + NADPH + H+ + Oxygen <=> (1R,6S)-1,6-Dihydroxycyclohexa-2,4-diene-1-carboxylate + NADP+ (R05622, EC 1.14.12.10). Catalysed by benzoate/toluate 1,2-dioxygenase subunit alpha: benA; benzoate/toluate 1,2-dioxygenase subunit beta: benB; benzoate/toluate 1,2-dioxygenase reductase component: benC.
- 2,3-Dihydroxytoluene <=> 2-Hydroxy-6-keto-2,4-heptadienoate. 2,3-Dihydroxytoluene + Oxygen <=> 2-Hydroxy-6-keto-2,4-heptadienoate (R04089, EC 1.13.11.2). Catalysed by catechol 2,3-dioxygenase: U0034_28640.
- Formylmethanofuran <=> Formate. Formylmethanofuran + H2O <=> Formate + Methanofuran (R08060, EC 1.2.7.12). Catalysed by formylmethanofuran dehydrogenase subunit A: U0034_17410; formylmethanofuran dehydrogenase subunit B: U0034_17415; formylmethanofuran dehydrogenase subunit C: U0034_17400.
- Formate <=> CO2. Formate + NAD+ <=> H+ + CO2 + NADH (R00519, EC 1.17.1.9). Catalysed by formate dehydrogenase major subunit: fdhF (U0034_16040), fdnG (U0034_25280); formate dehydrogenase iron-sulfur subunit: U0034_16045, fdxH (U0034_25275); formate dehydrogenase subunit delta: U0034_16035; formate dehydrogenase subunit gamma: U0034_16050, U0034_25270.
- Formyl-CoA <=> Oxalyl-CoA. Oxalyl-CoA <=> Formyl-CoA + CO2 (R01908, EC 4.1.1.8). Catalysed by oxalyl-CoA decarboxylase: oxc (U0034_02005).
- Formyl-CoA + Oxalate <=> Oxalyl-CoA + Formate. Formyl-CoA + Oxalate <=> Formate + Oxalyl-CoA (R07290, EC 2.8.3.16). Catalysed by formyl-CoA transferase: frc (U0034_01985), frc (U0034_02000).
- 5,10-Methenyltetrahydromethanopterin <=> 5,10-Methylenetetrahydromethanopterin. 5,10-Methylenetetrahydromethanopterin + NADP+ <=> 5,10-Methenyltetrahydromethanopterin + NADPH (R08059, EC 1.5.1.-). Catalysed by methylene-tetrahydromethanopterin dehydrogenase: U0034_17540.
- L-Citrulline <=> L-Arginine. L-Arginine + H2O <=> L-Citrulline + Ammonia (R00552, EC 3.5.3.6). Catalysed by arginine deiminase: U0034_10275.
- 4-Guanidinobutanamide <=> 4-Guanidinobutanoate. 4-Guanidinobutanamide + H2O <=> 4-Guanidinobutanoate + Ammonia (R03180, EC 3.5.1.4). Catalysed by amidase: U0034_04780, U0034_11805, U0034_21645.
- D-Arginine <=> 5-Guanidino-2-oxopentanoate. D-Arginine + H2O + Oxygen <=> 5-Guanidino-2-oxopentanoate + Ammonia + Hydrogen peroxide (R02923, EC 1.4.3.3). Catalysed by D-amino-acid oxidase: U0034_25875.

The pathway described above: Metabolic pathways - Trinickia caryophylli
KEGG pathway tcar01100
